Purine and Pyrimidine Biosynthesis in Corynebacterium glutamicum ATCC 13032
Subsystem of iCW773 (xueliang20/MPECMM), a genome-scale metabolic model of Corynebacterium glutamicum ATCC 13032. It holds 23 reactions and 23 genes.

- H2O + NAD+ + IMP → H+ + NADH + Xanthosine 5'-phosphate in the cytosol. IMP dehydrogenase (EC 1.1.1.205), encoded by cg0699 and cg0700 and cg2964.
- ATP + H2O + L-Glutamine + Xanthosine 5'-phosphate → 2 H+ + AMP + Diphosphate + L-Glutamate + GMP in the cytosol. GMP synthase (EC 6.3.5.2), encoded by cg0703.
- L-Aspartate + GTP + IMP → 2 H+ + Phosphate + GDP + N6-(1,2-Dicarboxyethyl)-AMP in the cytosol. adenylosuccinate synthase (EC 6.3.4.4), encoded by cg3063.
- N6-(1,2-Dicarboxyethyl)-AMP ⇌ AMP + Fumarate in the cytosol. adenylsuccinate lyase (EC 4.3.2.2), encoded by cg2876.
- (S)-2-[5-Amino-1-(5-phospho-D-ribosyl)imidazole-4-carboxamido]succinate ⇌ Fumarate + 5-Amino-1-(5-Phospho-D-ribosyl)imidazole-4-carboxamide in the cytosol. adenylosuccinate lyase (EC 4.3.2.2), encoded by cg2876.
- 10-Formyltetrahydrofolate + 5-Amino-1-(5-Phospho-D-ribosyl)imidazole-4-carboxamide ⇌ 5,6,7,8-Tetrahydrofolate + 5-Formamido-1-(5-phospho-D-ribosyl)imidazole-4-carboxamide in the cytosol. phosphoribosylaminoimidazolecarboxamide formyltransferase (EC 2.1.2.3), encoded by cg0984.
- H2O + IMP ⇌ 5-Formamido-1-(5-phospho-D-ribosyl)imidazole-4-carboxamide in the cytosol. IMP cyclohydrolase (EC 3.5.4.10), no gene assigned.
- 10-Formyltetrahydrofolate + N1-(5-Phospho-D-ribosyl)glycinamide ⇌ H+ + 5,6,7,8-Tetrahydrofolate + N2-Formyl-N1-(5-phospho-D-ribosyl)glycinamide in the cytosol. phosphoribosylglycinamide formyltransferase (EC 2.1.2.2), encoded by cg0983 and cg3054.
- ATP + H2O + L-Glutamine + N2-Formyl-N1-(5-phospho-D-ribosyl)glycinamide → H+ + ADP + Phosphate + L-Glutamate + 2-(Formamido)-N1-(5-phospho-D-ribosyl)acetamidine in the cytosol. phosphoribosylformylglycinamidine synthase (EC 6.3.5.3), encoded by cg2862 and cg2863 and cg2865.
- ATP + 2-(Formamido)-N1-(5-phospho-D-ribosyl)acetamidine → 2 H+ + ADP + Phosphate + 5-amino-1-(5-phospho-D-ribosyl)imidazole in the cytosol. phosphoribosylaminoimidazole synthase (EC 6.3.3.1), encoded by cg2856.
- ATP + Bicarbonate + 5-amino-1-(5-phospho-D-ribosyl)imidazole → H+ + ADP + Phosphate + 5-phosphoribosyl-5-carboxyaminoimidazole in the cytosol. phosphoribosylaminoimidazole carboxylase (EC 6.3.4.18), encoded by cg0816.
- 5-amino-1-(5-phospho-D-ribosyl)imidazole-4-carboxylate ⇌ 5-phosphoribosyl-5-carboxyaminoimidazole in the cytosol. phosphoribosylaminoimidazole carboxylase (mutase rxn) (EC 5.4.99.18), encoded by cg0820.
- ATP + L-Aspartate + 5-amino-1-(5-phospho-D-ribosyl)imidazole-4-carboxylate → H+ + ADP + Phosphate + (S)-2-[5-Amino-1-(5-phospho-D-ribosyl)imidazole-4-carboxamido]succinate in the cytosol. phosphoribosylaminoimidazolesuccinocarboxamide synthase (EC 6.3.2.6), encoded by cg2874.
- L-Aspartate + Carbamoyl phosphate → H+ + Phosphate + N-Carbamoyl-L-aspartate in the cytosol. aspartate carbamoyltransferase (EC 2.1.3.2), encoded by cg1816.
- H2O + (S)-Dihydroorotate ⇌ H+ + N-Carbamoyl-L-aspartate in the cytosol. dihydroorotase (EC 3.5.2.3), encoded by cg1816.
- Ubiquinone-8 + (S)-Dihydroorotate → Ubiquinol-8 + Orotate in the cytosol. dihydoorotic acid dehydrogenase (quinone8) (EC 1.3.3.1), encoded by cg1713.
- Diphosphate + Orotidine 5'-phosphate ⇌ 5-Phospho-alpha-D-ribose 1-diphosphate + Orotate in the cytosol. orotate phosphoribosyltransferase (EC 2.4.2.10), encoded by cg3071.
- H2O + 5-Phospho-alpha-D-ribose 1-diphosphate + L-Glutamine → Diphosphate + L-Glutamate + 5-Phospho-beta-D-ribosylamine in the cytosol. glutamine phosphoribosyldiphosphate amidotransferase (EC 2.4.2.14), encoded by cg2857.
- ATP + Glycine + 5-Phospho-beta-D-ribosylamine ⇌ H+ + ADP + Phosphate + N1-(5-Phospho-D-ribosyl)glycinamide in the cytosol. phosphoribosylglycinamide synthase (EC 6.3.4.13), encoded by cg2878.
- ATP + Formate + N1-(5-Phospho-D-ribosyl)glycinamide → H+ + ADP + Phosphate + N2-Formyl-N1-(5-phospho-D-ribosyl)glycinamide in the cytosol. GAR transformylase-T (EC 2.1.2, 2.1.2.-), no gene assigned.
- Menaquinone 8 + (S)-Dihydroorotate → Menaquinol 8 + Orotate in the cytosol. dihydroorotic acid (menaquinone-8), encoded by cg1713.
- H+ + Orotidine 5'-phosphate → CO2 + UMP in the cytosol. orotidine-5'-phosphate decarboxylase (EC 4.1.1.23), encoded by cg1812.
- ATP + H2O + L-Glutamine + UTP → 2 H+ + ADP + Phosphate + L-Glutamate + CTP in the cytosol. CTP synthase (glutamine) (EC 6.3.4.2), encoded by cg1606.

Genes: cg0703, cg0699, cg0700, cg2964, cg3063, cg2876, cg2874, cg2878, cg0820, cg2857, cg0984, cg0816, cg2862, cg2863, cg2865, cg2856, cg0983, cg3054, cg1816, cg1713, cg3071, cg1812, cg1606